One subsystem of Lactobacillus paracasei subsp. paracasei Lpp189 (Tjmoutinho/Lactobacillus), a genome-scale metabolic model of Lacticaseibacillus paracasei subsp. paracasei Lpp189: 11 reactions and 7 genes.
The model file names no subsystems; reactions are grouped by the subsystem or pathway that their identifiers have in BiGG, VMH, KEGG or MetaCyc, so a group may be only a fragment of its pathway.

reaction | equation | compartment | EC | gene rule | PMID
5-methyltetrahydrofolate:NADP+ oxidoreductase | NADP + 5-Methyltetrahydrofolate ⇌ NADPH + H+ + 5-10-Methylenetetrahydrofolate | cytosol | 1.5.1.20 | 1256203_._3_._peg_._1581 | -
5,10-methylenetetrahydrofolate:NADP+ oxidoreductase | NADP + 5-10-Methylenetetrahydrofolate ⇌ NADPH + 5-10-Methenyltetrahydrofolate | cytosol | 1.5.1.5 | 1256203_._3_._peg_._1569 and 1256203_._3_._peg_._1569 | -
5,10-Methenyltetrahydrofolate 5-hydrolase(decyclizing) | H2O + 5-10-Methenyltetrahydrofolate ⇌ H+ + 10-Formyltetrahydrofolate | cytosol | 3.5.4.9 | 1256203_._3_._peg_._2627 or (1256203_._3_._peg_._1569 and 1256203_._3_._peg_._1569) | -
Formate:tetrahydrofolate ligase (ADP-forming) | ATP + Formate + Tetrahydrofolate ⇌ ADP + Phosphate + 10-Formyltetrahydrofolate | cytosol | 6.3.4.3 | 1256203_._3_._peg_._2627 | -
rxn03005 | 2 H+ + Tetrahydrofolate + N-Formyl-GAR ⇌ H2O + 5-10-Methenyltetrahydrofolate + GAR | cytosol | 2.1.2.2 | 1256203_._3_._peg_._2904 | -
S-Aminomethyldihydrolipoylprotein:(6S)-tetrahydrofolate aminomethyltransferase (ammonia-forming) | H2O + 5-10-Methenyltetrahydrofolate ⇌ H+ + 5-Formyltetrahydrofolate | cytosol | 2.1.2.10 | 1256203_._3_._peg_._2904 | -
5-Formyltetrahydrofolate:L-glutamate N-formiminotransferase | L-Glutamate + 5-Formyltetrahydrofolate ⇌ H+ + Tetrahydrofolate + N-Formyl-L-glutamate | cytosol | 2.1.2.5 | 1256203_._3_._peg_._2039 | -
5,6,7,8-Tetrahydrofolate:NADP+ oxidoreductase | NADP + Tetrahydrofolate ⇌ NADPH + H+ + Dihydrofolate | cytosol | 1.5.1.3 | 1256203_._3_._peg_._1704 | -
Dihydrofolate:NADP+ oxidoreductase | NADP + Dihydrofolate ⇌ NADPH + H+ + Folate | cytosol | 1.5.1.3 | 1256203_._3_._peg_._1704 | -
5-Formyltetrahydrofolate cyclo-ligase (ADP-forming) | ATP + 5-Formyltetrahydrofolate → ADP + Phosphate + 5-10-Methenyltetrahydrofolate | cytosol | 6.3.3.2 | 1256203_._3_._peg_._1355 | -
5-methyltetrahydrofolate:NAD+ oxidoreductase | NAD + 5-Methyltetrahydrofolate ⇌ NADH + H+ + 5-10-Methylenetetrahydrofolate | cytosol | 1.5.1.20 | 1256203_._3_._peg_._1581 | -

Subsystem: One carbon pool by folate